A KEGG organism pathway
Organism: Escherichia coli B REL606 (Prokaryotes > Bacteria > Enterobacteria > Escherichia)
Derived from the reference map by orthology, which does not show that the pathway is active here.

## Reactions
1-Hydroxymethylnaphthalene => 1-Naphthaldehyde. 1-Hydroxymethylnaphthalene + NAD+ <=> 1-Naphthaldehyde + NADH + H+ (R06917, EC 1.1.1.1). Catalysed by S-(hydroxymethyl)glutathione dehydrogenase / alcohol dehydrogenase: frmA (ECB_00310); acetaldehyde dehydrogenase / alcohol dehydrogenase: adhE (ECB_01215); alcohol dehydrogenase, propanol-preferring: adhP (ECB_01436); alcohol dehydrogenase: yiaY (ECB_03444).
(2-Naphthyl)methanol => 2-Naphthaldehyde. (2-Naphthyl)methanol + NAD+ <=> 2-Naphthaldehyde + NADH + H+ (R06927, EC 1.1.1.1). Catalysed by S-(hydroxymethyl)glutathione dehydrogenase / alcohol dehydrogenase: frmA; acetaldehyde dehydrogenase / alcohol dehydrogenase: adhE; alcohol dehydrogenase, propanol-preferring: adhP; alcohol dehydrogenase: yiaY.

The pathway described above: Naphthalene degradation - Escherichia coli B REL606
KEGG pathway ebr00626
Class: Metabolism > Xenobiotics biodegradation and metabolism
